One subsystem of AGORA2 Escherichia coli 2875000, a genome-scale metabolic model of Escherichia coli 2875000, version 2.01: 1161 reactions (part 3 of 6).

reaction | equation | compartment | EC | gene rule | PMID
crotonobetaine diffusion extracellular to periplasm | crotonobetaine [extracellular space] <=> crotonobetaine [periplasm] | several | - | - | -
Crotonobetaine transport, periplasmatic | crotonobetaine [cytosol] => crotonobetaine [periplasm] | several | - | - | -
Cu2+ diffusion extracellular to periplasm | Cu2+ [extracellular space] <=> Cu2+ [periplasm] | several | - | - | -
Copper transport via ABC system, periplasmatic | ATP [cytosol] + Cu2+ [periplasm] + H2O [cytosol] => ADP [cytosol] + Cu2+ [cytosol] + H+ [cytosol] + phosphate [cytosol] | several | - | - | -
Copper export via ATPase, periplasmatic | ATP [cytosol] + Cu2+ [cytosol] + H2O [cytosol] => ADP [cytosol] + Cu2+ [periplasm] + H+ [cytosol] + phosphate [cytosol] | several | - | - | -
cerivastatin-M1-glucuronide diffusion extracellular to periplasm | cerivastatin-M1-glucuronide [extracellular space] <=> cerivastatin-M1-glucuronide [periplasm] | several | - | - | -
Glucuronate transport in via proton symport cerivastatin-M1-glucuronide, periplasmatic | cerivastatin-M1-glucuronide [periplasm] + H+ [periplasm] => cerivastatin-M1-glucuronide [cytosol] + H+ [cytosol] | several | - | - | -
cerivastatin-M23-glucuronide diffusion extracellular to periplasm | cerivastatin-M23-glucuronide [extracellular space] <=> cerivastatin-M23-glucuronide [periplasm] | several | - | - | -
Glucuronate transport in via proton symport cerivastatin-M23-glucuronide, periplasmatic | cerivastatin-M23-glucuronide [periplasm] + H+ [periplasm] => cerivastatin-M23-glucuronide [cytosol] + H+ [cytosol] | several | - | - | -
Cyanate diffusion extracellular to periplasm | Cyanate [extracellular space] <=> Cyanate [periplasm] | several | - | - | -
Cyanate transport via proton symport, periplasmatic | Cyanate [periplasm] + H+ [periplasm] => Cyanate [cytosol] + H+ [cytosol] | several | - | - | -
Cytidine diffusion extracellular to periplasm | Cytidine [extracellular space] <=> Cytidine [periplasm] | several | - | - | -
cytidine transport in via proton symport, periplasmatic | Cytidine [periplasm] + H+ [periplasm] => Cytidine [cytosol] + H+ [cytosol] | several | - | - | -
Cytidine Transport in via Sodium Symport, periplasmatic | Cytidine [periplasm] + Sodium [periplasm] => Cytidine [cytosol] + Sodium [cytosol] | several | - | - | -
Clonazepam diffusion extracellular to periplasm | Clonazepam [extracellular space] <=> Clonazepam [periplasm] | several | - | - | -
Deaminated Amiodarone Glucuronide (M14) diffusion extracellular to periplasm | Deaminated Amiodarone Glucuronide (M14) [extracellular space] <=> Deaminated Amiodarone Glucuronide (M14) [periplasm] | several | - | - | -
Glucuronate transport in via proton symport Deaminated Amiodarone Glucuronide (M14), periplasmatic | Deaminated Amiodarone Glucuronide (M14) [periplasm] + H+ [periplasm] => Deaminated Amiodarone Glucuronide (M14) [cytosol] + H+ [cytosol] | several | - | - | -
beta-glucuronidase reaction product export Deaminated Amiodarone (M5), periplasmatic | Deaminated Amiodarone (M5) [cytosol] => Deaminated Amiodarone (M5) [periplasm] | several | - | - | -
Deaminated Amiodarone (M5) diffusion extracellular to periplasm | Deaminated Amiodarone (M5) [extracellular space] <=> Deaminated Amiodarone (M5) [periplasm] | several | - | - | -
2-deoxyadenosine diffusion extracellular to periplasm | 2-deoxyadenosine [extracellular space] <=> 2-deoxyadenosine [periplasm] | several | - | - | -
deoxyadenosine transport in via proton symport reversible, periplasmatic | 2-deoxyadenosine [periplasm] + H+ [periplasm] <=> 2-deoxyadenosine [cytosol] + H+ [cytosol] | several | - | - | -
Diclofenac Acyl Glucuronide diffusion extracellular to periplasm | Diclofenac Acyl Glucuronide [extracellular space] <=> Diclofenac Acyl Glucuronide [periplasm] | several | - | - | -
Glucuronate transport in via proton symport Diclofenac Acyl Glucuronide, periplasmatic | Diclofenac Acyl Glucuronide [periplasm] + H+ [periplasm] => Diclofenac Acyl Glucuronide [cytosol] + H+ [cytosol] | several | - | - | -
beta-glucuronidase reaction product export Diclofenac, periplasmatic | Diclofenac [cytosol] => Diclofenac [periplasm] | several | - | - | -
Diclofenac diffusion extracellular to periplasm | Diclofenac [extracellular space] <=> Diclofenac [periplasm] | several | - | - | -
deoxycholic acid diffusion extracellular to periplasm | deoxycholic acid [extracellular space] <=> deoxycholic acid [periplasm] | several | - | - | -
Deoxycytidine diffusion extracellular to periplasm | Deoxycytidine [extracellular space] <=> Deoxycytidine [periplasm] | several | - | - | -
deoxycytidine transport in via proton symport reversible, periplasmatic | Deoxycytidine [periplasm] + H+ [periplasm] <=> Deoxycytidine [cytosol] + H+ [cytosol] | several | - | - | -
Di-N-Desethylamiodarone Glucuronide Conjugate (DDEA_Glc)  diffusion extracellular to periplasm | Di-N-Desethylamiodarone Glucuronide Conjugate (DDEA_Glc) [extracellular space] <=> Di-N-Desethylamiodarone Glucuronide Conjugate (DDEA_Glc) [periplasm] | several | - | - | -
Glucuronate transport in via proton symport Di-N-Desethylamiodarone Glucuronide Conjugate (DDEA_Glc), periplasmatic | Di-N-Desethylamiodarone Glucuronide Conjugate (DDEA_Glc) [periplasm] + H+ [periplasm] => Di-N-Desethylamiodarone Glucuronide Conjugate (DDEA_Glc) [cytosol] + H+ [cytosol] | several | - | - | -
beta-glucuronidase reaction product export Di-N-Desethylamiodarone (DDEA), periplasmatic | Di-N-Desethylamiodarone (DDEA) [cytosol] => Di-N-Desethylamiodarone (DDEA) [periplasm] | several | - | - | -
Di-N-Desethylamiodarone (DDEA)  diffusion extracellular to periplasm | Di-N-Desethylamiodarone (DDEA) [extracellular space] <=> Di-N-Desethylamiodarone (DDEA) [periplasm] | several | - | - | -
Desmethylastemozole Glucuronide diffusion extracellular to periplasm | Desmethylastemozole Glucuronide [extracellular space] <=> Desmethylastemozole Glucuronide [periplasm] | several | - | - | -
Glucuronate transport in via proton symport Desmethylastemozole Glucuronide, periplasmatic | Desmethylastemozole Glucuronide [periplasm] + H+ [periplasm] => Desmethylastemozole Glucuronide [cytosol] + H+ [cytosol] | several | - | - | -
beta-glucuronidase reaction product export Desmethylastemizole, periplasmatic | Desmethylastemizole [cytosol] => Desmethylastemizole [periplasm] | several | - | - | -
Desmethylastemizole diffusion extracellular to periplasm | Desmethylastemizole [extracellular space] <=> Desmethylastemizole [periplasm] | several | - | - | -
Gemcitabine diffusion extracellular to periplasm | Gemcitabine [extracellular space] <=> Gemcitabine [periplasm] | several | - | - | -
Cytidine Deaminase (Gemcitabine), periplasmatic | Gemcitabine + H2O + H+ => 2,2-Difluorodeoxyuridine + Ammonium | periplasm | - | - | -
2,2-Difluorodeoxyuridine diffusion extracellular to periplasm | 2,2-Difluorodeoxyuridine [extracellular space] <=> 2,2-Difluorodeoxyuridine [periplasm] | several | - | - | -
glycochenodeoxycholate diffusion extracellular to periplasm | glycochenodeoxycholate [extracellular space] <=> glycochenodeoxycholate [periplasm] | several | - | - | -
Deoxyguanosine diffusion extracellular to periplasm | Deoxyguanosine [extracellular space] <=> Deoxyguanosine [periplasm] | several | - | - | -
deoxyguanosine transport in via proton symport, periplasmatic | Deoxyguanosine [periplasm] + H+ [periplasm] => Deoxyguanosine [cytosol] + H+ [cytosol] | several | - | - | -
5,6-Dihydro-5-fluorouracil diffusion extracellular to periplasm | 5,6-Dihydro-5-fluorouracil [extracellular space] <=> 5,6-Dihydro-5-fluorouracil [periplasm] | several | - | - | -
5,6-Dihydro 5-Fluoro Uracil Transport via Faciliated Diffusion, periplasmatic | 5,6-Dihydro-5-fluorouracil [periplasm] <=> 5,6-Dihydro-5-fluorouracil [cytosol] | several | - | - | -
2,3-dihydroxicinnamic acid diffusion extracellular to periplasm | 2,3-dihydroxicinnamic acid [extracellular space] <=> 2,3-dihydroxicinnamic acid [periplasm] | several | - | - | -
2,3-dihydroxicinnamic acid transport in via proton symport reversible, periplasmatic | 2,3-dihydroxicinnamic acid [periplasm] + H+ [periplasm] <=> 2,3-dihydroxicinnamic acid [cytosol] + H+ [cytosol] | several | - | - | -
3-(2,3-Dihydroxyphenyl)propanoate diffusion extracellular to periplasm | 3-(2,3-Dihydroxyphenyl)propanoate [extracellular space] <=> 3-(2,3-Dihydroxyphenyl)propanoate [periplasm] | several | - | - | -
3-(2,3-Dihydroxyphenyl)propanoate transport in via proton symport reversible, periplasmatic | 3-(2,3-Dihydroxyphenyl)propanoate [periplasm] + H+ [periplasm] <=> 3-(2,3-Dihydroxyphenyl)propanoate [cytosol] + H+ [cytosol] | several | - | - | -
Digoxin 16-Glucuronide diffusion extracellular to periplasm | Digoxin 16-Glucuronide [extracellular space] <=> Digoxin 16-Glucuronide [periplasm] | several | - | - | -
Glucuronate transport in via proton symport Digoxin 16-Glucuronide, periplasmatic | Digoxin 16-Glucuronide [periplasm] + H+ [periplasm] => Digoxin 16-Glucuronide [cytosol] + H+ [cytosol] | several | - | - | -
beta-glucuronidase reaction product export Digoxin, periplasmatic | Digoxin [cytosol] => Digoxin [periplasm] | several | - | - | -
Digoxin diffusion extracellular to periplasm | Digoxin [extracellular space] <=> Digoxin [periplasm] | several | - | - | -
Deoxyinosine diffusion extracellular to periplasm | Deoxyinosine [extracellular space] <=> Deoxyinosine [periplasm] | several | - | - | -
deoxyinosine transport in via proton symport, periplasmatic | Deoxyinosine [periplasm] + H+ [periplasm] => Deoxyinosine [cytosol] + H+ [cytosol] | several | - | - | -
Deleobuvir Glucuronide diffusion extracellular to periplasm | Deleobuvir Glucuronide [extracellular space] <=> Deleobuvir Glucuronide [periplasm] | several | - | - | -
Glucuronate transport in via proton symport Deleobuvir Glucuronide, periplasmatic | Deleobuvir Glucuronide [periplasm] + H+ [periplasm] => Deleobuvir Glucuronide [cytosol] + H+ [cytosol] | several | - | - | -
beta-glucuronidase reaction product export Deleobuvir, periplasmatic | Deleobuvir [cytosol] => Deleobuvir [periplasm] | several | - | - | -
Deleobuvir diffusion extracellular to periplasm | Deleobuvir [extracellular space] <=> Deleobuvir [periplasm] | several | - | - | -
Dimethylamine diffusion extracellular to periplasm | Dimethylamine [extracellular space] <=> Dimethylamine [periplasm] | several | - | - | -
Dimethylamine transport via proton symport, reversible, periplasmatic | Dimethylamine [periplasm] + H+ [periplasm] <=> Dimethylamine [cytosol] + H+ [cytosol] | several | - | - | -
Dimethyl sulfoxide diffusion extracellular to periplasm | Dimethyl sulfoxide [extracellular space] <=> Dimethyl sulfoxide [periplasm] | several | - | - | -
Dimethyl sulfide diffusion extracellular to periplasm | Dimethyl sulfide [extracellular space] <=> Dimethyl sulfide [periplasm] | several | - | - | -
beta-glucuronidase reaction product export 5-O-Desmethyl Donepezil, periplasmatic | 5-O-Desmethyl Donepezil [cytosol] => 5-O-Desmethyl Donepezil [periplasm] | several | - | - | -
5-O-Desmethyl Donepezil diffusion extracellular to periplasm | 5-O-Desmethyl Donepezil [extracellular space] <=> 5-O-Desmethyl Donepezil [periplasm] | several | - | - | -
beta-glucuronidase reaction product export 6-O-Desmethyldonepezil, periplasmatic | 6-O-Desmethyldonepezil [cytosol] => 6-O-Desmethyldonepezil [periplasm] | several | - | - | -
6-O-Desmethyldonepezil diffusion extracellular to periplasm | 6-O-Desmethyldonepezil [extracellular space] <=> 6-O-Desmethyldonepezil [periplasm] | several | - | - | -
Donepezil Metabolite M11 diffusion extracellular to periplasm | Donepezil Metabolite M11 [extracellular space] <=> Donepezil Metabolite M11 [periplasm] | several | - | - | -
Glucuronate transport in via proton symport Donepezil Metabolite M11, periplasmatic | Donepezil Metabolite M11 [periplasm] + H+ [periplasm] => Donepezil Metabolite M11 [cytosol] + H+ [cytosol] | several | - | - | -
Donepezil Metabolite M12 diffusion extracellular to periplasm | Donepezil Metabolite M12 [extracellular space] <=> Donepezil Metabolite M12 [periplasm] | several | - | - | -
Glucuronate transport in via proton symport Donepezil Metabolite M12, periplasmatic | Donepezil Metabolite M12 [periplasm] + H+ [periplasm] => Donepezil Metabolite M12 [cytosol] + H+ [cytosol] | several | - | - | -
Donepezil Metabolite M13 diffusion extracellular to periplasm | Donepezil Metabolite M13 [extracellular space] <=> Donepezil Metabolite M13 [periplasm] | several | - | - | -
Glucuronate transport in via proton symport Donepezil Metabolite M13, periplasmatic | Donepezil Metabolite M13 [periplasm] + H+ [periplasm] => Donepezil Metabolite M13 [cytosol] + H+ [cytosol] | several | - | - | -
Donepezil Metabolite M14 diffusion extracellular to periplasm | Donepezil Metabolite M14 [extracellular space] <=> Donepezil Metabolite M14 [periplasm] | several | - | - | -
Glucuronate transport in via proton symport Donepezil Metabolite M14, periplasmatic | Donepezil Metabolite M14 [periplasm] + H+ [periplasm] => Donepezil Metabolite M14 [cytosol] + H+ [cytosol] | several | - | - | -
beta-glucuronidase reaction product export Donepezil Metabolite M9, periplasmatic | Donepezil Metabolite M9 [cytosol] => Donepezil Metabolite M9 [periplasm] | several | - | - | -
Donepezil Metabolite M9 diffusion extracellular to periplasm | Donepezil Metabolite M9 [extracellular space] <=> Donepezil Metabolite M9 [periplasm] | several | - | - | -
Etravarine Dihydroxylated Glucuronide diffusion extracellular to periplasm | Etravarine Dihydroxylated Glucuronide [extracellular space] <=> Etravarine Dihydroxylated Glucuronide [periplasm] | several | - | - | -
Glucuronate transport in via proton symport Etravarine Dihydroxylated Glucuronide, periplasmatic | Etravarine Dihydroxylated Glucuronide [periplasm] + H+ [periplasm] => Etravarine Dihydroxylated Glucuronide [cytosol] + H+ [cytosol] | several | - | - | -
beta-glucuronidase reaction product export Etravarine Dihydroxylated (M4  M5  M6), periplasmatic | Etravarine Dihydroxylated (M4, M5, M6) [cytosol] => Etravarine Dihydroxylated (M4, M5, M6) [periplasm] | several | - | - | -
Etravarine Dihydroxylated (M4, M5, M6) diffusion extracellular to periplasm | Etravarine Dihydroxylated (M4, M5, M6) [extracellular space] <=> Etravarine Dihydroxylated (M4, M5, M6) [periplasm] | several | - | - | -
Dihydroxyvoriconazole Glucuronide diffusion extracellular to periplasm | Dihydroxyvoriconazole Glucuronide [extracellular space] <=> Dihydroxyvoriconazole Glucuronide [periplasm] | several | - | - | -
Glucuronate transport in via proton symport Dihydroxyvoriconazole Glucuronide, periplasmatic | Dihydroxyvoriconazole Glucuronide [periplasm] + H+ [periplasm] => Dihydroxyvoriconazole Glucuronide [cytosol] + H+ [cytosol] | several | - | - | -
beta-glucuronidase reaction product export Dihydroxyvoriconazole, periplasmatic | Dihydroxyvoriconazole [cytosol] => Dihydroxyvoriconazole [periplasm] | several | - | - | -
Dihydroxyvoriconazole diffusion extracellular to periplasm | Dihydroxyvoriconazole [extracellular space] <=> Dihydroxyvoriconazole [periplasm] | several | - | - | -
2-deoxy-D-ribose diffusion extracellular to periplasm | 2-deoxy-D-ribose [extracellular space] <=> 2-deoxy-D-ribose [periplasm] | several | - | - | -
Deoxyribose transport via ABC system, periplasmatic | ATP [cytosol] + 2-deoxy-D-ribose [periplasm] + H2O [cytosol] => ADP [cytosol] + 2-deoxy-D-ribose [cytosol] + H+ [cytosol] + phosphate [cytosol] | several | - | - | -
Deoxyuridine diffusion extracellular to periplasm | Deoxyuridine [extracellular space] <=> Deoxyuridine [periplasm] | several | - | - | -
deoxyuridine transport in via proton symport, periplasmatic | Deoxyuridine [periplasm] + H+ [periplasm] => Deoxyuridine [cytosol] + H+ [cytosol] | several | - | - | -
Dextrorphan O-Glucuronide diffusion extracellular to periplasm | Dextrorphan O-Glucuronide [extracellular space] <=> Dextrorphan O-Glucuronide [periplasm] | several | - | - | -
Glucuronate transport in via proton symport Dextrorphan O-Glucuronide, periplasmatic | Dextrorphan O-Glucuronide [periplasm] + H+ [periplasm] => Dextrorphan O-Glucuronide [cytosol] + H+ [cytosol] | several | - | - | -
beta-glucuronidase reaction product export Dextrorphan, periplasmatic | Dextrorphan [cytosol] => Dextrorphan [periplasm] | several | - | - | -
Dextrorphan diffusion extracellular to periplasm | Dextrorphan [extracellular space] <=> Dextrorphan [periplasm] | several | - | - | -
Efavirenz Glucuronide diffusion extracellular to periplasm | Efavirenz Glucuronide [extracellular space] <=> Efavirenz Glucuronide [periplasm] | several | - | - | -
Glucuronate transport in via proton symport Efavirenz Glucuronide, periplasmatic | Efavirenz Glucuronide [periplasm] + H+ [periplasm] => Efavirenz Glucuronide [cytosol] + H+ [cytosol] | several | - | - | -
beta-glucuronidase reaction product export Efavirenz, periplasmatic | Efavirenz [cytosol] => Efavirenz [periplasm] | several | - | - | -
Efavirenz diffusion extracellular to periplasm | Efavirenz [extracellular space] <=> Efavirenz [periplasm] | several | - | - | -
Eltrombopag Glucuronide (M2) diffusion extracellular to periplasm | Eltrombopag Glucuronide (M2) [extracellular space] <=> Eltrombopag Glucuronide (M2) [periplasm] | several | - | - | -
Glucuronate transport in via proton symport Eltrombopag Glucuronide (M2), periplasmatic | Eltrombopag Glucuronide (M2) [periplasm] + H+ [periplasm] => Eltrombopag Glucuronide (M2) [cytosol] + H+ [cytosol] | several | - | - | -
Eltrombopag M3 (Glucuronide Conjugate) diffusion extracellular to periplasm | Eltrombopag M3 (Glucuronide Conjugate) [extracellular space] <=> Eltrombopag M3 (Glucuronide Conjugate) [periplasm] | several | - | - | -
Glucuronate transport in via proton symport Eltrombopag M3 (Glucuronide Conjugate), periplasmatic | Eltrombopag M3 (Glucuronide Conjugate) [periplasm] + H+ [periplasm] => Eltrombopag M3 (Glucuronide Conjugate) [cytosol] + H+ [cytosol] | several | - | - | -
Eltrombopag M4 (Glucuronide Conjugate) diffusion extracellular to periplasm | Eltrombopag M4 (Glucuronide Conjugate) [extracellular space] <=> Eltrombopag M4 (Glucuronide Conjugate) [periplasm] | several | - | - | -
Glucuronate transport in via proton symport Eltrombopag M4 (Glucuronide Conjugate), periplasmatic | Eltrombopag M4 (Glucuronide Conjugate) [periplasm] + H+ [periplasm] => Eltrombopag M4 (Glucuronide Conjugate) [cytosol] + H+ [cytosol] | several | - | - | -
beta-glucuronidase reaction product export Eltrombopag, periplasmatic | Eltrombopag [cytosol] => Eltrombopag [periplasm] | several | - | - | -
Eltrombopag diffusion extracellular to periplasm | Eltrombopag [extracellular space] <=> Eltrombopag [periplasm] | several | - | - | -
17beta-estradiol 3-glucosiduronic acid diffusion extracellular to periplasm | 17beta-estradiol 3-glucosiduronic acid [extracellular space] <=> 17beta-estradiol 3-glucosiduronic acid [periplasm] | several | - | - | -
Glucuronate transport in via proton symport estradiol-17-glucuronide, periplasmatic | 17beta-estradiol 3-glucosiduronic acid [periplasm] + H+ [periplasm] => 17beta-estradiol 3-glucosiduronic acid [cytosol] + H+ [cytosol] | several | - | - | -
beta-glucuronidase reaction product export estradiol, periplasmatic | Estradiol c [cytosol] => Estradiol c [periplasm] | several | - | - | -
estradiol diffusion extracellular to periplasm | Estradiol c [extracellular space] <=> Estradiol c [periplasm] | several | - | - | -
16-Glucuronide-estriol diffusion extracellular to periplasm | 16-Glucuronide-estriol [extracellular space] <=> 16-Glucuronide-estriol [periplasm] | several | - | - | -
Glucuronate transport in via proton symport estriol-16-glucuronide, periplasmatic | 16-Glucuronide-estriol [periplasm] + H+ [periplasm] => 16-Glucuronide-estriol [cytosol] + H+ [cytosol] | several | - | - | -
beta-glucuronidase reaction product export estriol, periplasmatic | Estriol c [cytosol] => Estriol c [periplasm] | several | - | - | -
estriol diffusion extracellular to periplasm | Estriol c [extracellular space] <=> Estriol c [periplasm] | several | - | - | -
estrone 3-glucosiduronic acid diffusion extracellular to periplasm | estrone 3-glucosiduronic acid [extracellular space] <=> estrone 3-glucosiduronic acid [periplasm] | several | - | - | -
Glucuronate transport in via proton symport Estrone-3-glucuronide, periplasmatic | estrone 3-glucosiduronic acid [periplasm] + H+ [periplasm] => estrone 3-glucosiduronic acid [cytosol] + H+ [cytosol] | several | - | - | -
estrone diffusion extracellular to periplasm | Estrone cytosol [extracellular space] <=> Estrone cytosol [periplasm] | several | - | - | -
beta-glucuronidase reaction product export estrone, periplasmatic | Estrone cytosol [cytosol] => Estrone cytosol [periplasm] | several | - | - | -
etha[c] diffusion extracellular to periplasm | Ethanolamine [extracellular space] <=> Ethanolamine [periplasm] | several | - | - | -
Ethanolamine transport in via proton symport, periplasmatic | Ethanolamine [periplasm] + H+ [periplasm] => Ethanolamine [cytosol] + H+ [cytosol] | several | - | - | -
ethanesulfonate diffusion extracellular to periplasm | ethanesulfonate [extracellular space] <=> ethanesulfonate [periplasm] | several | - | - | -
ethanesulfonate transport via ABC system, periplasmatic | ATP [cytosol] + ethanesulfonate [periplasm] + H2O [cytosol] => ADP [cytosol] + ethanesulfonate [cytosol] + H+ [cytosol] + phosphate [cytosol] | several | - | - | -
ethanol diffusion extracellular to periplasm | Ethanol [extracellular space] <=> Ethanol [periplasm] | several | - | - | -
ethanol reversible transport via proton symport, periplasmatic | Ethanol [periplasm] + H+ [periplasm] <=> Ethanol [cytosol] + H+ [cytosol] | several | - | - | -
Ezetimibe Glucuronide diffusion extracellular to periplasm | Ezetimibe Glucuronide [extracellular space] <=> Ezetimibe Glucuronide [periplasm] | several | - | - | -
Glucuronate transport in via proton symport Ezetimibe Glucuronide, periplasmatic | Ezetimibe Glucuronide [periplasm] + H+ [periplasm] => Ezetimibe Glucuronide [cytosol] + H+ [cytosol] | several | - | - | -
beta-glucuronidase reaction product export Ezetimibe, periplasmatic | Ezetimibe [cytosol] => Ezetimibe [periplasm] | several | - | - | -
Ezetimibe diffusion extracellular to periplasm | Ezetimibe [extracellular space] <=> Ezetimibe [periplasm] | several | - | - | -
formaldehyde diffusion extracellular to periplasm | formaldehyde [extracellular space] <=> formaldehyde [periplasm] | several | - | - | -
Free Diffusion, periplasmatic | formaldehyde [periplasm] <=> formaldehyde [cytosol] | several | - | - | -
5-Fluorocytosine diffusion extracellular to periplasm | 5-Fluorocytosine [extracellular space] <=> 5-Fluorocytosine [periplasm] | several | - | - | -
5-fluorocytosine transport via Faciliated Diffusion, periplasmatic | 5-Fluorocytosine [periplasm] <=> 5-Fluorocytosine [cytosol] | several | - | - | -
Fe2+ diffusion extracellular to periplasm | Fe2+ [extracellular space] <=> Fe2+ [periplasm] | several | - | - | -
iron (II) transport via ABC system, periplasmatic | ATP [cytosol] + Fe2+ [periplasm] + H2O [cytosol] => ADP [cytosol] + Fe2+ [cytosol] + H+ [cytosol] + phosphate [cytosol] | several | - | - | -
Fe3+ diffusion extracellular to periplasm | Fe3+ [extracellular space] <=> Fe3+ [periplasm] | several | - | - | -
iron (III) transport via ABC system, periplasmatic | ATP [cytosol] + Fe3+ [periplasm] + H2O [cytosol] => ADP [cytosol] + Fe3+ [cytosol] + H+ [cytosol] + phosphate [cytosol] | several | 3.6.3.30 | - | -
iron III transport, periplasmatic | Fe3+ [periplasm] => Fe3+ [cytosol] | several | - | - | -
Ferrichrome diffusion extracellular to periplasm | Ferrichrome [extracellular space] <=> Ferrichrome [periplasm] | several | - | - | -
Ferrichrome transport via ABC module, periplasmatic | ATP [cytosol] + Ferrichrome [periplasm] + H2O [cytosol] => ADP [cytosol] + Ferrichrome [cytosol] + H+ [cytosol] + phosphate [cytosol] | several | 3.6.3.34 | - | -
Folate secretion, periplasmatic | Folate [cytosol] => Folate [periplasm] | several | - | - | -
Folate diffusion extracellular to periplasm | Folate [extracellular space] <=> Folate [periplasm] | several | - | - | -
Formate diffusion extracellular to periplasm | Formate [extracellular space] <=> Formate [periplasm] | several | - | - | -
formate transport in via proton symport, periplasmatic | Formate [periplasm] + H+ [periplasm] <=> Formate [cytosol] + H+ [cytosol] | several | - | - | -
D-Fructuronate diffusion extracellular to periplasm | D-Fructuronate [extracellular space] <=> D-Fructuronate [periplasm] | several | - | - | -
D-fructuronate transport via proton symport, reversible, periplasmatic | D-Fructuronate [periplasm] + H+ [periplasm] <=> D-Fructuronate [cytosol] + H+ [cytosol] | several | - | - | -
D-Fructose diffusion extracellular to periplasm | D-Fructose [extracellular space] <=> D-Fructose [periplasm] | several | - | - | -
D-fructose transport via PEP:Pyr PTS, periplasmatic | D-Fructose [periplasm] + Phosphoenolpyruvate [cytosol] => D-Fructose 1-phosphate [cytosol] + Pyruvate [cytosol] | several | - | - | -
L-Fucose 1-phosphate diffusion extracellular to periplasm | L-Fucose 1-phosphate [extracellular space] <=> L-Fucose 1-phosphate [periplasm] | several | - | - | -
Fucose 1-phosphate transport via phosphate antiport, periplasmatic | L-Fucose 1-phosphate [periplasm] + 2 phosphate [cytosol] <=> L-Fucose 1-phosphate [cytosol] + 2 phosphate [periplasm] | several | - | - | -
Fumarate diffusion extracellular to periplasm | Fumarate [extracellular space] <=> Fumarate [periplasm] | several | - | - | -
Fumarate transport via proton symport (2 H), periplasmatic | Fumarate [periplasm] + 2 H+ [periplasm] => Fumarate [cytosol] + 2 H+ [cytosol] | several | - | - | -
Fumarate transport via diffusion, periplasmatic | Fumarate [cytosol] <=> Fumarate [periplasm] | several | - | - | -
fumarate irreversible transport via symport, periplasmatic | Fumarate [periplasm] + H+ [periplasm] => Fumarate [cytosol] + H+ [cytosol] | several | - | - | -
fluvstatin-glucuronide diffusion extracellular to periplasm | fluvstatin-glucuronide [extracellular space] <=> fluvstatin-glucuronide [periplasm] | several | - | - | -
Glucuronate transport in via proton symport fluvstatin-glucuronide, periplasmatic | fluvstatin-glucuronide [periplasm] + H+ [periplasm] => fluvstatin-glucuronide [cytosol] + H+ [cytosol] | several | - | - | -
des-isopropyl-dihydro-fluvastatin-tetranor-glucuronide diffusion extracellular to periplasm | des-isopropyl-dihydro-fluvastatin-tetranor-glucuronide [extracellular space] <=> des-isopropyl-dihydro-fluvastatin-tetranor-glucuronide [periplasm] | several | - | - | -
Glucuronate transport in via proton symport des-isopropyl-dihydro-fluvastatin-tetranor-glucuronide, periplasmatic | des-isopropyl-dihydro-fluvastatin-tetranor-glucuronide [periplasm] + H+ [periplasm] => des-isopropyl-dihydro-fluvastatin-tetranor-glucuronide [cytosol] + H+ [cytosol] | several | - | - | -
beta-glucuronidase reaction product export des-isopropyl-dihydro-fluvastatin-tetranor, periplasmatic | des-isopropyl-dihydro-fluvastatin-tetranor [cytosol] => des-isopropyl-dihydro-fluvastatin-tetranor [periplasm] | several | - | - | -
des-isopropyl-dihydro-fluvastatin-tetranor diffusion extracellular to periplasm | des-isopropyl-dihydro-fluvastatin-tetranor [extracellular space] <=> des-isopropyl-dihydro-fluvastatin-tetranor [periplasm] | several | - | - | -
beta-glucuronidase reaction product export fluvastatin, periplasmatic | fluvastatin [cytosol] => fluvastatin [periplasm] | several | - | - | -
fluvastatin diffusion extracellular to periplasm | fluvastatin [extracellular space] <=> fluvastatin [periplasm] | several | - | - | -
D-Glucose 6-phosphate diffusion extracellular to periplasm | D-Glucose 6-phosphate [extracellular space] <=> D-Glucose 6-phosphate [periplasm] | several | - | - | -
Glucose-6-phosphate transport via phosphate antiport, periplasmatic | D-Glucose 6-phosphate [periplasm] + 2 phosphate [cytosol] => D-Glucose 6-phosphate [cytosol] + 2 phosphate [periplasm] | several | - | - | -
D-Galactonate diffusion extracellular to periplasm | D-Galactonate [extracellular space] <=> D-Galactonate [periplasm] | several | - | - | -
D-galactonate transport via proton symport, reversible, periplasmatic | D-Galactonate [periplasm] + H+ [periplasm] <=> D-Galactonate [cytosol] + H+ [cytosol] | several | - | - | -
D-Galactarate diffusion extracellular to periplasm | D-Galactarate [extracellular space] <=> D-Galactarate [periplasm] | several | - | - | -
galactarate transport in via proton symport, periplasmatic | D-Galactarate [periplasm] + H+ [periplasm] <=> D-Galactarate [cytosol] + H+ [cytosol] | several | - | - | -
galactitol diffusion extracellular to periplasm | galactitol [extracellular space] <=> galactitol [periplasm] | several | - | - | -
Galactitol transport via PEP:Pyr PTS, periplasmatic | galactitol [periplasm] + Phosphoenolpyruvate [cytosol] => Galactitol 1-phosphate [cytosol] + Pyruvate [cytosol] | several | - | - | -
galacturonate transport in via proton symport, periplasmatic | D-Galacturonate [cytosol] + H+ [cytosol] <=> D-Galacturonate [periplasm] + H+ [periplasm] | several | - | - | -
D-Galacturonate diffusion extracellular to periplasm | D-Galacturonate [extracellular space] <=> D-Galacturonate [periplasm] | several | - | - | -
D-Galactose diffusion extracellular to periplasm | D-Galactose [extracellular space] <=> D-Galactose [periplasm] | several | - | - | -
D-galactose transport via ABC system, periplasmatic | ATP [cytosol] + D-Galactose [periplasm] + H2O [cytosol] => ADP [cytosol] + D-Galactose [cytosol] + H+ [cytosol] + phosphate [cytosol] | several | 3.6.3.17 | - | -
Galactose Transport (Uniport), periplasmatic | D-Galactose [periplasm] <=> D-Galactose [cytosol] | several | - | - | -
D-Galactose Transport via Proton Symport, periplasmatic | D-Galactose [periplasm] + 2 H+ [periplasm] => D-Galactose [cytosol] + 2 H+ [cytosol] | several | - | - | -
D-Glucosamine diffusion extracellular to periplasm | D-Glucosamine [extracellular space] <=> D-Glucosamine [periplasm] | several | - | - | -
D-glucosamine transport via PEP:Pyr PTS, periplasmatic | D-Glucosamine [periplasm] + Phosphoenolpyruvate [cytosol] => D-Glucosamine 6-phosphate [cytosol] + Pyruvate [cytosol] | several | - | - | -
gamma-butyrobetaine transport, periplasmatic | gamma-butyrobetaine [cytosol] => gamma-butyrobetaine [periplasm] | several | - | - | -
Glycocholate diffusion extracellular to periplasm | glycocholate [extracellular space] <=> glycocholate [periplasm] | several | - | - | -
glucuronide-conjugate of 3-methoxy-acetaminophen diffusion extracellular to periplasm | glucuronide-conjugate of 3-methoxy-acetaminophen [extracellular space] <=> glucuronide-conjugate of 3-methoxy-acetaminophen [periplasm] | several | - | - | -
Glucuronate transport in via proton symport glucuronide-conjugate of 3-methoxy-acetaminophen, periplasmatic | glucuronide-conjugate of 3-methoxy-acetaminophen [periplasm] + H+ [periplasm] => glucuronide-conjugate of 3-methoxy-acetaminophen [cytosol] + H+ [cytosol] | several | - | - | -
D-gluconate diffusion extracellular to periplasm | D-gluconate [extracellular space] <=> D-gluconate [periplasm] | several | - | - | -
D-gluconate transport via proton symport, reversible, periplasmatic | D-gluconate [periplasm] + H+ [periplasm] <=> D-gluconate [cytosol] + H+ [cytosol] | several | - | - | -
D-glucarate(2-) diffusion extracellular to periplasm | D-glucarate(2-) [extracellular space] <=> D-glucarate(2-) [periplasm] | several | - | - | -
glucarate transport in via proton symport, periplasmatic | D-glucarate(2-) [periplasm] + H+ [periplasm] <=> D-glucarate(2-) [cytosol] + H+ [cytosol] | several | - | - | -
D-glucuronate diffusion extracellular to periplasm | D-glucuronate [extracellular space] <=> D-glucuronate [periplasm] | several | - | - | -
glucuronate transport in via proton symport, periplasmatic | D-glucuronate [periplasm] + H+ [periplasm] <=> D-glucuronate [cytosol] + H+ [cytosol] | several | - | - | -
D-glucose diffusion extracellular to periplasm | D-glucose [extracellular space] <=> D-glucose [periplasm] | several | - | - | -
D-glucose transport via ABC system, periplasmatic | ATP [cytosol] + D-glucose [periplasm] + H2O [cytosol] => ADP [cytosol] + D-glucose [cytosol] + H+ [cytosol] + phosphate [cytosol] | several | 3.6.3.17 | - | -
D-glucose transport via PEP:Pyr PTS, periplasmatic | D-glucose [periplasm] + Phosphoenolpyruvate [cytosol] => D-Glucose 6-phosphate [cytosol] + Pyruvate [cytosol] | several | - | - | -
D-glucose transport in via proton symport, periplasmatic | D-glucose [periplasm] + H+ [periplasm] => D-glucose [cytosol] + H+ [cytosol] | several | - | - | -
L-glutamine diffusion extracellular to periplasm | L-glutamine [extracellular space] <=> L-glutamine [periplasm] | several | - | - | -
L-glutamine transport via ABC system, periplasmatic | ATP [cytosol] + L-glutamine [periplasm] + H2O [cytosol] => ADP [cytosol] + L-glutamine [cytosol] + H+ [cytosol] + phosphate [cytosol] | several | 3.6.3.21 | - | -
L-glutamine reversible transport via proton symport, periplasmatic | L-glutamine [periplasm] + H+ [periplasm] <=> L-glutamine [cytosol] + H+ [cytosol] | several | - | - | -
Galantamine Glucuronide diffusion extracellular to periplasm | Galantamine Glucuronide [extracellular space] <=> Galantamine Glucuronide [periplasm] | several | - | - | -
Glucuronate transport in via proton symport Galantamine Glucuronide, periplasmatic | Galantamine Glucuronide [periplasm] + H+ [periplasm] => Galantamine Glucuronide [cytosol] + H+ [cytosol] | several | - | - | -
beta-glucuronidase reaction product export Galantamine, periplasmatic | Galantamine [cytosol] => Galantamine [periplasm] | several | - | - | -
Galantamine diffusion extracellular to periplasm | Galantamine [extracellular space] <=> Galantamine [periplasm] | several | - | - | -
L-glutamate diffusion extracellular to periplasm | L-glutamate [extracellular space] <=> L-glutamate [periplasm] | several | - | - | -
L-glutamate transport via ABC system, periplasmatic | ATP [cytosol] + L-glutamate [periplasm] + H2O [cytosol] => ADP [cytosol] + L-glutamate [cytosol] + H+ [cytosol] + phosphate [cytosol] | several | 3.6.3.21 | - | -
L-glutamate transport in via proton symport, periplasmatic | L-glutamate [periplasm] + H+ [periplasm] => L-glutamate [cytosol] + H+ [cytosol] | several | - | - | -
Major Facilitator (Mfs) Tcdb:2.A.18.6.3, periplasmatic | L-glutamate [periplasm] + Sodium [periplasm] => L-glutamate [cytosol] + Sodium [cytosol] | several | - | - | -

Subsystem: Transport, periplasmatic